OVCAR_5_Zielinski_2017_core (PhysiCelldFBA/dfba_sbml_models): Glutamate metabolism
Organism: Homo sapiens
4 reactions and 6 genes.
The model file names no subsystems; reactions are grouped by the subsystem or pathway that their identifiers have in BiGG, VMH, KEGG or MetaCyc, so a group may be only a fragment of its pathway.

reaction | equation | compartment | EC | gene rule | PMID
carbamoyl-phosphate synthase (ammonia) (mitochondria | 2 ATP + Bicarbonate + Ammonium -> 2 ADP + Carbamoyl phosphate + 2 H+ + Phosphate | mitochondrion | 6.3.4.16, 6.3.5.5 | CPS1 or CPS1 | -
glutaminase (mitochondrial) | L-Glutamine + H2O -> L-Glutamate + Ammonium | mitochondrion | 1.4.1.13, 1.4.7.1, 3.5.1.2 | GLS or GLS2 or GLS2 | -
glutamate dehydrogenase (NADP), mitochondrial | L-Glutamate + H2O + NADP+ -> 2-Oxoglutarate + H+ + NADPH + Ammonium | mitochondrion | 1.4.1.13, 1.4.1.3, 1.4.1.4 | GLUD2 or GLUD1 | -
1-pyrroline-5-carboxylate dehydrogenase, mitochondrial | 1-Pyrroline-5-carboxylate + 2 H2O + NADP+ -> L-Glutamate + H+ + NADPH | mitochondrion | 1.2.1.88, 1.5.1.12 | ALDH4A1 or ALDH4A1 | -

Genes: CPS1, GLUD2, GLUD1, GLS, GLS2, ALDH4A1